Amino Acid Metabolism in an organism or community that the file does not name
Subsystem of CHCC10675 (Chrats-Melkonian/mi_cheese), a genome-scale metabolic model of an organism or community that the file does not name. It holds 4 reactions and 4 genes.
The model file names no subsystems; reactions are grouped by the subsystem or pathway that their identifiers have in BiGG, VMH, KEGG or MetaCyc, so a group may be only a fragment of its pathway.

- L-Alanine + H2O + Nicotinamide adenine dinucleotide -> H+ + Nicotinamide adenine dinucleotide - reduced + Ammonium + Pyruvate in the cytosol. L-alanine dehydrogenase (EC 1.4.1.1), encoded by CHCC10675_ID_72_1.
- ATP + Coenzyme A + Indole 3 acetate -> AMP + Diphosphate + S-2-(indol-3-yl)acetyl-CoA in the cytosol. Phenylacetate-CoA ligase (indoleacetate), no gene assigned.
- Glyceraldehyde 3-phosphate + L-Glutamine + Alpha-D-Ribose 5-phosphate -> L-Glutamate + H+ + 3 H2O + Phosphate + Pyridoxal 5'-phosphate in the cytosol. Pyridoxal-5-phosphate synthase, no gene assigned.
- N2-Acetyl-L-ornithine + L-Glutamate <-> N-Acetyl-L-glutamate + Ornithine in the cytosol. Ornithine transacetylase (EC 2.3.1.35), encoded by CHCC10675_ID_18_23 or CHCC10675_ID_18_24 or CHCC10675_ID_20_15.

Genes: CHCC10675_ID_72_1, CHCC10675_ID_18_23, CHCC10675_ID_18_24, CHCC10675_ID_20_15